One subsystem of Lactobacillus salivarius strain BCRC 14759 (Tjmoutinho/Lactobacillus), a genome-scale metabolic model of Ligilactobacillus salivarius: 12 reactions and 6 genes.
The model file names no subsystems; reactions are grouped by the subsystem or pathway that their identifiers have in BiGG, VMH, KEGG or MetaCyc, so a group may be only a fragment of its pathway.

reaction | equation | compartment | EC | gene rule | PMID
L-Tyrosine:2-oxoglutarate aminotransferase | 2-Oxoglutarate + L-Tyrosine <=> L-Glutamate + p-hydroxyphenylpyruvate | cytosol | 2.6.1.1, 2.6.1.5, 2.6.1.57 | (1624__SBML_DOTqSBML_DOT__peg_._1316 or 1624__SBML_DOTqSBML_DOT__peg_._441 or 1624__SBML_DOTqSBML_DOT__peg_._922) or 1624__SBML_DOTqSBML_DOT__peg_._1395 | -
O-Succinylbenzoate:CoA ligase (AMP-forming) | ATP + CoA + Succinylbenzoate <=> PPi + AMP + H+ + Succinylbenzoyl-CoA | cytosol | 6.2.1.26 | 1624__SBML_DOTqSBML_DOT__peg_._862 | -
4-(2-carboxyphenyl)-4-oxobutanoyl-CoA dehydratase (cyclizing) | H+ + Succinylbenzoyl-CoA => H2O + 1,4-Dihydroxy-2-naphthoyl-CoA | cytosol | 4.1.3.36 | 1624__SBML_DOTqSBML_DOT__peg_._861 | -
S-adenosyl-L-methionine:3-(all-trans-octaprenyl)benzene-1,2-diol 2-O-methyltransferase | S-Adenosyl-L-methionine + 2-Octaprenyl-6-hydroxyphenol => S-Adenosyl-homocysteine + H+ + 2-Octaprenyl-6-methoxyphenol | cytosol | 2.1.1.222 | - | -
Chorismate hydroxymutase | Isochorismate => Chorismate | cytosol | 5.4.4.2, 5.4.99.6 | - | -
chorismate pyruvate-lyase (4-hydroxybenzoate-forming) | Chorismate => Pyruvate + 4-Hydroxybenzoate | cytosol | 4.1.3.40 | - | -
all-trans-octaprenyl-diphosphate:4-hydroxybenzoate 3-octaprenyltransferase | 4-Hydroxybenzoate + Farnesylfarnesylgeraniol => PPi + H+ + 3-Octaprenyl-4-hydroxybenzoate | cytosol | 2.5.1.-, 2.5.1.39 | - | -
3-octaprenyl-4-hydroxybenzoate carboxy-lyase | H+ + 3-Octaprenyl-4-hydroxybenzoate => CO2 + 2-Octaprenylphenol | cytosol | 4.1.1.- | - | -
(1R,6R)-6-hydroxy-2-succinylcyclohexa-2,4-diene-1-carboxylate hydrolyase (2-succinylbenzoate-forming) | H2O + Succinylbenzoate => SHCHC | cytosol | 4.2.1.113 | - | -
rxn03397_c | S-Adenosyl-L-methionine + 2-Octaprenyl-6-methoxy-1,4-benzoquinone => S-Adenosyl-homocysteine + H+ + 2-Octaprenyl-3-methyl-6-methoxy-1,4-benzoquinone | cytosol | 2.1.1.201 | - | -
2-Octaprenyl-3-methyl-6-methoxy-1,4-benzoquinone ,NADPH2:oxygen oxidoreductase | NADPH + O2 + H+ + 2-Octaprenyl-3-methyl-6-methoxy-1,4-benzoquinone => H2O + NADP + 2-Octaprenyl-3-methyl-5-hydroxy-6-methoxy-1,4-benzoquinone | cytosol | 1.14.13.- | - | -
3-demethylubiquinone-9 3-o-methyltransferase | S-Adenosyl-L-methionine + 2-Octaprenyl-3-methyl-5-hydroxy-6-methoxy-1,4-benzoquinone => S-Adenosyl-homocysteine + H+ + Ubiquinone-8 | cytosol | 2.1.1.64 | - | -

Subsystem: Ubiquinone and other terpenoid-quinone biosynthesis